Halo_GEM_v1.2 (Halo-GEM): Transport, Outer Membrane
Organism: an organism that the file does not name
24 reactions and 12 genes.

- Cob(I)alamin [extracellular space] + H+ [periplasm] -> Cob(I)alamin [periplasm] + H+ [cytosol]. Cob(1)alamin transport via ton system (extermal), encoded by TD01GL001454 and TD01GL001876 and TD01GL001877 and TD01GL002242.
- H+ [periplasm] + Coprogen [extracellular space] -> H+ [cytosol] + Coprogen [periplasm]. Coprogen transport via ton system (extracellular), encoded by TD01GL001876 and TD01GL001877 and TD01GL002242 and TD01GL003596.
- Adenosylcobalamin [extracellular space] + H+ [periplasm] -> Adenosylcobalamin [periplasm] + H+ [cytosol]. Adenosylcobalimin transport via ton system (extermal), encoded by TD01GL001454 and TD01GL001876 and TD01GL001877 and TD01GL002242.
- Fe-enterobactin [extracellular space] + H+ [periplasm] -> Fe-enterobactin [periplasm] + H+ [cytosol]. Fe-enterobactin transport via ton system (extracellular), encoded by TD01GL001876 and TD01GL001877 and TD01GL002242 and TD01GL002881.
- Fe(III)dicitrate [extracellular space] + H+ [periplasm] -> Fe(III)dicitrate [periplasm] + H+ [cytosol]. Ferric-dicitrate transport via ton system (extracellular), encoded by TD01GL001876 and TD01GL001877 and TD01GL002242 and TD01GL002881.
- Generic ferrioxamine-Fe-III [extracellular space] + H+ [periplasm] -> Generic ferrioxamine-Fe-III [periplasm] + H+ [cytosol]. Ferroxamine transport via ton system (extracellular), encoded by TD01GL001876 and TD01GL001877 and TD01GL002242 and TD01GL003662.
- Cobinamide [extracellular space] + H+ [periplasm] -> Cobinamide [periplasm] + H+ [cytosol]. Cobinamide transport via ton system (extermal), encoded by TD01GL001454 and TD01GL001876 and TD01GL001877 and TD01GL002242.
- Ferrichrome [extracellular space] + H+ [periplasm] -> Ferrichrome [periplasm] + H+ [cytosol]. Ferrichrome transport via ton system (extracellular), encoded by TD01GL001876 and TD01GL001877 and TD01GL002242 and TD01GL003662.
- Fe(III)hydroxamate [extracellular space] + H+ [periplasm] -> Fe(III)hydroxamate [periplasm] + H+ [cytosol]. Fe(III)hydroxamine transport via ton system (extracellular), encoded by TD01GL001876 and TD01GL001877 and TD01GL002242 and TD01GL003662.
- H+ [periplasm] + Ferric 2,3-dihydroxybenzoylserine [extracellular space] -> H+ [cytosol] + Ferric 2,3-dihydroxybenzoylserine [periplasm]. Ferric 2,3-dihydroxybenzoylserine transport via ton system (extracellular), encoded by (TD01GL001000 and TD01GL001876 and TD01GL001877 and TD01GL002242) or (TD01GL001876 and TD01GL001877 and TD01GL002242 and TD01GL002881).
- Chloramphenicol [periplasm] + H+ [periplasm] -> Chloramphenicol [extracellular space] + H+ [cytosol]. Chloramphenicol transport via TolC system, encoded by TD01GL001036 and TD01GL001037 and TD01GL001039.
- Fusidic acid [periplasm] + H+ [periplasm] -> Fusidic acid [extracellular space] + H+ [cytosol]. Fusidic acid transport via TolC system, encoded by TD01GL001036 and TD01GL001037 and TD01GL001039.
- Minocycline [periplasm] + H+ [periplasm] -> Minocycline [extracellular space] + H+ [cytosol]. Minocycline transport via TolC system, encoded by TD01GL001036 and TD01GL001037 and TD01GL001039.
- Tetracycline [periplasm] + H+ [periplasm] -> Tetracycline [extracellular space] + H+ [cytosol]. Tetracycline transport via TolC system, encoded by TD01GL001036 and TD01GL001037 and TD01GL001039.
- Novobiocin [periplasm] + H+ [periplasm] -> Novobiocin [extracellular space] + H+ [cytosol]. Novobiocin transport via TolC system, encoded by TD01GL001036 and TD01GL001037 and TD01GL001039.
- Rifampin [periplasm] + H+ [periplasm] -> Rifampin [extracellular space] + H+ [cytosol]. Rifampin transport via TolC system, encoded by TD01GL001036 and TD01GL001037 and TD01GL001039.
- Doxorubicin [periplasm] + H+ [periplasm] -> Doxorubicin [extracellular space] + H+ [cytosol]. Doxorubicin transport via TolC system, encoded by TD01GL001036 and TD01GL001037 and TD01GL001039.
- Hexadecanoate (n-C16:0) [extracellular space] -> Hexadecanoate (n-C16:0) [periplasm]. Hexadecanoate transport via facilitated irreversible diffusion (extracellular to periplasm), encoded by TD01GL000477.
- Tetradecenoate (n-C14:1) [extracellular space] -> Tetradecenoate (n-C14:1) [periplasm]. Tetradecenoate transport via facilitated irreversible diffusion (extracellular to periplasm), encoded by TD01GL000477.
- Hexadecenoate (n-C16:1) [extracellular space] -> Hexadecenoate (n-C16:1) [periplasm]. Hexadecenoate transport via facilitated irreversible diffusion (extracellular to periplasm), encoded by TD01GL000477.
- Octadecenoate (n-C18:1) [extracellular space] -> Octadecenoate (n-C18:1) [periplasm]. Octadecenoate (n-C18:1) transport via facilitated irreversible diffusion (extracellular to periplasm), encoded by TD01GL000477.
- Octadecanoate (n-C18:0) [extracellular space] -> Octadecanoate (n-C18:0) [periplasm]. Octadecanoate transport via facilitated irreversible diffusion (extracellular to periplasm), encoded by TD01GL000477.
- Dodecanoate (n-C12:0) [extracellular space] -> Dodecanoate (n-C12:0) [periplasm]. Fatty acid (dodecanoate) transport via facilitated irreversible diffusion (extracellular to periplasm), encoded by TD01GL000477.
- Tetradecanoate (n-C14:0) [extracellular space] -> Tetradecanoate (n-C14:0) [periplasm]. Tetradecanoate transport via facilitated irreversible diffusion (extracellular to periplasm), encoded by TD01GL000477.

Genes: TD01GL001454, TD01GL001876, TD01GL001877, TD01GL002242, TD01GL003596, TD01GL002881, TD01GL003662, TD01GL001000, TD01GL001036, TD01GL001037, TD01GL001039, TD01GL000477